Transport, extracellular in Roseburia intestinalis
Subsystem of Roseburia intestinalis L1-82 (cgj-tang/MAMBO_MCMC_run), a genome-scale metabolic model of Roseburia intestinalis. It holds 64 reactions and 59 genes.
The model file names no subsystems; reactions are grouped by the subsystem or pathway that their identifiers have in BiGG, VMH, KEGG or MetaCyc, so a group may be only a fragment of its pathway.

- acetaldehyde [extracellular] ⇌ acetaldehyde [cytosol]. acetaldehyde reversible transport, no gene assigned.
- acetate [extracellular] ⇌ acetate [cytosol]. acetate transporter, no gene assigned.
- L-alanyl-L-aspartate [extracellular] + ATP [cytosol] + Water [cytosol] → ADP [cytosol] + L-alanyl-L-aspartate [cytosol] + proton [cytosol] + hydrogenphosphate [cytosol]. L-alanyl-L-aspartate transport via ABC system, encoded by (0000000.0.peg.2046 and 0000000.0.peg.2047 and 0000000.0.peg.2048 and 0000000.0.peg.2050) or (0000000.0.peg.3545 and 0000000.0.peg.3547 and 0000000.0.peg.3548 and 0000000.0.peg.3549 and 0000000.0.peg.3550) or (0000000.0.peg.582 and 0000000.0.peg.583 and 0000000.0.peg.586).
- L-alanyl-L-glutamine [extracellular] + ATP [cytosol] + Water [cytosol] → ADP [cytosol] + L-alanyl-L-glutamine [cytosol] + proton [cytosol] + hydrogenphosphate [cytosol]. L-alanyl-L-glutamine transport via ABC system, encoded by (0000000.0.peg.2046 and 0000000.0.peg.2047 and 0000000.0.peg.2048 and 0000000.0.peg.2050) or (0000000.0.peg.3545 and 0000000.0.peg.3547 and 0000000.0.peg.3548 and 0000000.0.peg.3549 and 0000000.0.peg.3550) or (0000000.0.peg.582 and 0000000.0.peg.583 and 0000000.0.peg.586).
- L-alanyl-L-glutamate [extracellular] + ATP [cytosol] + Water [cytosol] → ADP [cytosol] + L-alanyl-L-glutamate [cytosol] + proton [cytosol] + hydrogenphosphate [cytosol]. L-alanyl-L-glutamate transport via ABC system, encoded by (0000000.0.peg.2046 and 0000000.0.peg.2047 and 0000000.0.peg.2048 and 0000000.0.peg.2050) or (0000000.0.peg.3545 and 0000000.0.peg.3547 and 0000000.0.peg.3548 and 0000000.0.peg.3549 and 0000000.0.peg.3550) or (0000000.0.peg.582 and 0000000.0.peg.583 and 0000000.0.peg.586).
- L-alanylglycine [extracellular] + ATP [cytosol] + Water [cytosol] → ADP [cytosol] + L-alanylglycine [cytosol] + proton [cytosol] + hydrogenphosphate [cytosol]. L-alanylglycine transport via ABC system, encoded by (0000000.0.peg.2046 and 0000000.0.peg.2047 and 0000000.0.peg.2048 and 0000000.0.peg.2050) or (0000000.0.peg.3545 and 0000000.0.peg.3547 and 0000000.0.peg.3548 and 0000000.0.peg.3549 and 0000000.0.peg.3550) or (0000000.0.peg.582 and 0000000.0.peg.583 and 0000000.0.peg.586).
- L-alanyl-L-histidine [extracellular] + ATP [cytosol] + Water [cytosol] → ADP [cytosol] + L-alanyl-L-histidine [cytosol] + proton [cytosol] + hydrogenphosphate [cytosol]. L-alanyl-L-histidine transport via ABC system, encoded by (0000000.0.peg.2046 and 0000000.0.peg.2047 and 0000000.0.peg.2048 and 0000000.0.peg.2050) or (0000000.0.peg.3545 and 0000000.0.peg.3547 and 0000000.0.peg.3548 and 0000000.0.peg.3549 and 0000000.0.peg.3550) or (0000000.0.peg.582 and 0000000.0.peg.583 and 0000000.0.peg.586).
- L-alanyl-L-leucine [extracellular] + ATP [cytosol] + Water [cytosol] → ADP [cytosol] + L-alanyl-L-leucine [cytosol] + proton [cytosol] + hydrogenphosphate [cytosol]. L-alanyl-L-leucine transport via ABC system, encoded by (0000000.0.peg.2046 and 0000000.0.peg.2047 and 0000000.0.peg.2048 and 0000000.0.peg.2050) or (0000000.0.peg.3545 and 0000000.0.peg.3547 and 0000000.0.peg.3548 and 0000000.0.peg.3549 and 0000000.0.peg.3550) or (0000000.0.peg.582 and 0000000.0.peg.583 and 0000000.0.peg.586).
- L-alanyl-L-threonine [extracellular] + ATP [cytosol] + Water [cytosol] → ADP [cytosol] + L-alanyl-L-threonine [cytosol] + proton [cytosol] + hydrogenphosphate [cytosol]. L-alanyl-L-threonine transport via ABC system, encoded by (0000000.0.peg.2046 and 0000000.0.peg.2047 and 0000000.0.peg.2048 and 0000000.0.peg.2050) or (0000000.0.peg.3545 and 0000000.0.peg.3547 and 0000000.0.peg.3548 and 0000000.0.peg.3549 and 0000000.0.peg.3550) or (0000000.0.peg.582 and 0000000.0.peg.583 and 0000000.0.peg.586).
- L-alanine [extracellular] + proton [extracellular] ⇌ L-alanine [cytosol] + proton [cytosol]. L-alanine reversible transport via proton symport, no gene assigned.
- ATP [cytosol] + Biotin [extracellular] + Water [cytosol] → ADP [cytosol] + Biotin [cytosol] + proton [cytosol] + hydrogenphosphate [cytosol]. Biotin transport via ABC system, encoded by 0000000.0.peg.1803 or 0000000.0.peg.745.
- butyrate [extracellular] + proton [extracellular] ⇌ butyrate [cytosol] + proton [cytosol]. Butyrate transport via proton symport, reversible, no gene assigned.
- ATP [cytosol] + Cob(I)alamin [extracellular] + Water [cytosol] → ADP [cytosol] + Cob(I)alamin [cytosol] + proton [cytosol] + hydrogenphosphate [cytosol]. Cob(1)alamin transport via ABC system (EC 3.6.3.33), encoded by 0000000.0.peg.2034 and 0000000.0.peg.2035.
- ATP [cytosol] + L-cysteinylglycine [extracellular] + Water [cytosol] → ADP [cytosol] + L-cysteinylglycine [cytosol] + proton [cytosol] + hydrogenphosphate [cytosol]. L-cysteinylglycine transport via ABC system, encoded by (0000000.0.peg.2046 and 0000000.0.peg.2047 and 0000000.0.peg.2048 and 0000000.0.peg.2050) or (0000000.0.peg.3545 and 0000000.0.peg.3547 and 0000000.0.peg.3548 and 0000000.0.peg.3549 and 0000000.0.peg.3550) or (0000000.0.peg.582 and 0000000.0.peg.583 and 0000000.0.peg.586).
- carbon dioxide [extracellular] ⇌ carbon dioxide [cytosol]. CO2 transporter via diffusion, no gene assigned.
- L-cysteine [extracellular] + proton [extracellular] ⇌ L-cysteine [cytosol] + proton [cytosol]. L-cysteine reversible transport via proton symport, no gene assigned.
- ATP [cytosol] + Co2+ [extracellular] + Water [cytosol] → ADP [cytosol] + Co2+ [cytosol] + proton [cytosol] + hydrogenphosphate [cytosol]. Cobalt transport via ABC system, no gene assigned.
- meso-2,6-Diaminoheptanedioate [extracellular] + ATP [cytosol] + Water [cytosol] → meso-2,6-Diaminoheptanedioate [cytosol] + ADP [cytosol] + proton [cytosol] + hydrogenphosphate [cytosol]. M-diaminopimelic acid ABC transport, no gene assigned.
- ATP [cytosol] + Dextrin [extracellular] + Water [cytosol] → ADP [cytosol] + Dextrin [cytosol] + proton [cytosol] + hydrogenphosphate [cytosol]. Dextrin uptake via ABC transporter, no gene assigned.
- ATP [cytosol] + 2-deoxy-D-ribose [extracellular] + Water [cytosol] → ADP [cytosol] + 2-deoxy-D-ribose [cytosol] + proton [cytosol] + hydrogenphosphate [cytosol]. Deoxyribose transport via ABC system, encoded by (0000000.0.peg.1590 and 0000000.0.peg.3483) or (0000000.0.peg.3483 and 0000000.0.peg.395).
- proton [extracellular] + (R)-lactate [extracellular] ⇌ proton [cytosol] + (R)-lactate [cytosol]. D-lactate transport via proton symport, no gene assigned.
- ethanol [extracellular] ⇌ ethanol [cytosol]. ethanol reversible transport (EC 2.8.2.4), no gene assigned.
- Formate [extracellular] ⇌ Formate [cytosol]. formate transport via diffusion, no gene assigned.
- L-glutamine [extracellular] + proton [extracellular] ⇌ L-glutamine [cytosol] + proton [cytosol]. L-glutamine reversible transport via proton symport, no gene assigned.
- L-glutamate(1-) [extracellular] + Sodium [extracellular] ⇌ L-glutamate(1-) [cytosol] + Sodium [cytosol]. Na+/glutamate symport (reversible), encoded by 0000000.0.peg.1456.
- ATP [cytosol] + Glycyl-L-asparagine [extracellular] + Water [cytosol] → ADP [cytosol] + Glycyl-L-asparagine [cytosol] + proton [cytosol] + hydrogenphosphate [cytosol]. Glycyl-L-asparagine transport via ABC system, encoded by (0000000.0.peg.2046 and 0000000.0.peg.2047 and 0000000.0.peg.2048 and 0000000.0.peg.2050) or (0000000.0.peg.3545 and 0000000.0.peg.3547 and 0000000.0.peg.3548 and 0000000.0.peg.3549 and 0000000.0.peg.3550) or (0000000.0.peg.582 and 0000000.0.peg.583 and 0000000.0.peg.586).
- ATP [cytosol] + Glycyl-L-aspartate [extracellular] + Water [cytosol] → ADP [cytosol] + Glycyl-L-aspartate [cytosol] + proton [cytosol] + hydrogenphosphate [cytosol]. Glycyl-L-aspartate transport via ABC system, encoded by (0000000.0.peg.2046 and 0000000.0.peg.2047 and 0000000.0.peg.2048 and 0000000.0.peg.2050) or (0000000.0.peg.3545 and 0000000.0.peg.3547 and 0000000.0.peg.3548 and 0000000.0.peg.3549 and 0000000.0.peg.3550) or (0000000.0.peg.582 and 0000000.0.peg.583 and 0000000.0.peg.586).
- Glycerol [cytosol] ⇌ Glycerol [extracellular]. glycerol transport via channel (EC 1.1.3.15), encoded by 0000000.0.peg.1745.
- ATP [cytosol] + Glycyl-L-glutamine [extracellular] + Water [cytosol] → ADP [cytosol] + Glycyl-L-glutamine [cytosol] + proton [cytosol] + hydrogenphosphate [cytosol]. Glycyl-L-glutamine transport via ABC system, encoded by (0000000.0.peg.2046 and 0000000.0.peg.2047 and 0000000.0.peg.2048 and 0000000.0.peg.2050) or (0000000.0.peg.3545 and 0000000.0.peg.3547 and 0000000.0.peg.3548 and 0000000.0.peg.3549 and 0000000.0.peg.3550) or (0000000.0.peg.582 and 0000000.0.peg.583 and 0000000.0.peg.586).
- ATP [cytosol] + Glycyl-L-glutamate [extracellular] + Water [cytosol] → ADP [cytosol] + Glycyl-L-glutamate [cytosol] + proton [cytosol] + hydrogenphosphate [cytosol]. Glycyl-L-glutamate transport via ABC system, encoded by (0000000.0.peg.2046 and 0000000.0.peg.2047 and 0000000.0.peg.2048 and 0000000.0.peg.2050) or (0000000.0.peg.3545 and 0000000.0.peg.3547 and 0000000.0.peg.3548 and 0000000.0.peg.3549 and 0000000.0.peg.3550) or (0000000.0.peg.582 and 0000000.0.peg.583 and 0000000.0.peg.586).
- Glycylleucine [extracellular] + proton [extracellular] → Glycylleucine [cytosol] + proton [cytosol]. transport of Glycylleucine by the apical PEPT1 amino acid transporters across the brush border cells of the enterocytes of the intestine and renal cells, encoded by (0000000.0.peg.2046 and 0000000.0.peg.2047 and 0000000.0.peg.2048 and 0000000.0.peg.2050) or (0000000.0.peg.3545 and 0000000.0.peg.3547 and 0000000.0.peg.3548 and 0000000.0.peg.3549 and 0000000.0.peg.3550) or (0000000.0.peg.582 and 0000000.0.peg.583 and 0000000.0.peg.586).
- Glycylleucine + Water ⇌ Glycine + L-leucine in the cytosol. hydrolysis of Glycylleucine in the small intestine for cellular uptake (EC 3.4.11.2), encoded by 0000000.0.peg.1122 or 0000000.0.peg.2407 or 0000000.0.peg.834.
- Glycylproline + Water ⇌ Glycine + L-proline in the cytosol. hydrolysis of Prolylglycine in the small intestine for cellular uptake (EC 3.4.13.18), encoded by 0000000.0.peg.1122 or 0000000.0.peg.2407 or 0000000.0.peg.834.
- Glycine [extracellular] + proton [extracellular] ⇌ Glycine [cytosol] + proton [cytosol]. glycine reversible transport via proton symport, no gene assigned.
- Sodium [extracellular] + L-proline [extracellular] ⇌ Sodium [cytosol] + L-proline [cytosol]. proline transporter, encoded by 0000000.0.peg.2845.
- ATP [cytosol] + Glycyl-L-methionine [extracellular] + Water [cytosol] → ADP [cytosol] + Glycyl-L-methionine [cytosol] + proton [cytosol] + hydrogenphosphate [cytosol]. Glycyl-L-methionine transport via ABC system, encoded by (0000000.0.peg.2046 and 0000000.0.peg.2047 and 0000000.0.peg.2048 and 0000000.0.peg.2050) or (0000000.0.peg.3545 and 0000000.0.peg.3547 and 0000000.0.peg.3548 and 0000000.0.peg.3549 and 0000000.0.peg.3550) or (0000000.0.peg.582 and 0000000.0.peg.583 and 0000000.0.peg.586).
- ATP [cytosol] + Glycylphenylalanine [extracellular] + Water [cytosol] → ADP [cytosol] + Glycylphenylalanine [cytosol] + proton [cytosol] + hydrogenphosphate [cytosol]. Glycyl-L-phenylalanine transport via ABC system, encoded by (0000000.0.peg.2046 and 0000000.0.peg.2047 and 0000000.0.peg.2048 and 0000000.0.peg.2050) or (0000000.0.peg.3545 and 0000000.0.peg.3547 and 0000000.0.peg.3548 and 0000000.0.peg.3549 and 0000000.0.peg.3550) or (0000000.0.peg.582 and 0000000.0.peg.583 and 0000000.0.peg.586).
- ATP [cytosol] + Glycylproline [extracellular] + Water [cytosol] → ADP [cytosol] + Glycylproline [cytosol] + proton [cytosol] + hydrogenphosphate [cytosol]. Glycyl-L-proline transport via ABC system, encoded by (0000000.0.peg.2046 and 0000000.0.peg.2047 and 0000000.0.peg.2048 and 0000000.0.peg.2050) or (0000000.0.peg.3545 and 0000000.0.peg.3547 and 0000000.0.peg.3548 and 0000000.0.peg.3549 and 0000000.0.peg.3550) or (0000000.0.peg.582 and 0000000.0.peg.583 and 0000000.0.peg.586).
- Water [extracellular] ⇌ Water [cytosol]. H2O transport via diffusion, no gene assigned.
- Hexadecanoate (n-C16:0) [extracellular] ⇌ Hexadecanoate (n-C16:0) [cytosol]. fatty acid transport via diffusion, no gene assigned.
- ATP [cytosol] + Water [cytosol] + Hg2+ [cytosol] → ADP [cytosol] + proton [cytosol] + Hg2+ [extracellular] + hydrogenphosphate [cytosol]. Mercury (Hg+2) ABC transporter, encoded by (0000000.0.peg.1052 and 0000000.0.peg.1053 and 0000000.0.peg.1054) or (0000000.0.peg.2453 and 0000000.0.peg.2455 and 0000000.0.peg.3180 and 0000000.0.peg.3257 and 0000000.0.peg.3997) or 0000000.0.peg.979.
- proton [extracellular] + L-lysinium(1+) [extracellular] ⇌ proton [cytosol] + L-lysinium(1+) [cytosol]. L-lysine reversible transport via proton symport, no gene assigned.
- proton [extracellular] + (S)-lactate [extracellular] ⇌ proton [cytosol] + (S)-lactate [cytosol]. L-lactate reversible transport via proton symport, no gene assigned.
- proton [extracellular] + Melibiose [extracellular] ⇌ proton [cytosol] + Melibiose [cytosol]. Melibiose transport in via symport, reversible, encoded by 0000000.0.peg.1435 or 0000000.0.peg.759.
- ATP [cytosol] + Water [cytosol] + L-methionyl-L-alanine [extracellular] → ADP [cytosol] + proton [cytosol] + L-methionyl-L-alanine [cytosol] + hydrogenphosphate [cytosol]. L-methionyl-L-alanine transport via ABC system, encoded by (0000000.0.peg.2046 and 0000000.0.peg.2047 and 0000000.0.peg.2048 and 0000000.0.peg.2050) or (0000000.0.peg.3545 and 0000000.0.peg.3547 and 0000000.0.peg.3548 and 0000000.0.peg.3549 and 0000000.0.peg.3550) or (0000000.0.peg.582 and 0000000.0.peg.583 and 0000000.0.peg.586).
- proton [cytosol] + Nicotinate [cytosol] ⇌ proton [extracellular] + Nicotinate [extracellular]. Nicotinic acid transport by proton symport reversible, no gene assigned.
- proton [extracellular] + Sodium [cytosol] ⇌ proton [cytosol] + Sodium [extracellular]. sodium proton antiporter (H:NA is 1:1), encoded by (0000000.0.peg.3099 and 0000000.0.peg.3295) or 0000000.0.peg.3295.
- Ammonium [extracellular] ⇌ Ammonium [cytosol]. NH4tb (EC 3.2.1.18), encoded by 0000000.0.peg.83.
- O2 [extracellular] ⇌ O2 [cytosol]. o2 transport (diffusion) (EC 3.1.3.5), no gene assigned.
- octadecanoate (n-C18:0) [extracellular] ⇌ octadecanoate (n-C18:0) [cytosol]. fatty acid transport via diffusion, no gene assigned.
- ATP [cytosol] + Water [cytosol] + Lead [cytosol] → ADP [cytosol] + proton [cytosol] + Lead [extracellular] + hydrogenphosphate [cytosol]. Lead (Pb+2) ABC transporter, encoded by (0000000.0.peg.1052 and 0000000.0.peg.1053 and 0000000.0.peg.1054) or (0000000.0.peg.2453 and 0000000.0.peg.2455 and 0000000.0.peg.3180 and 0000000.0.peg.3257 and 0000000.0.peg.3997) or 0000000.0.peg.979.
- ATP [cytosol] + Water [cytosol] + D-ribose [cytosol] → ADP [cytosol] + proton [cytosol] + hydrogenphosphate [cytosol] + D-ribose [extracellular]. D-ribose transport out via ABC system, encoded by (0000000.0.peg.1590 and 0000000.0.peg.3483) or (0000000.0.peg.3483 and 0000000.0.peg.395).
- proton [extracellular] + Riboflavin [extracellular] ⇌ proton [cytosol] + Riboflavin [cytosol]. riboflavin transport in via proton symport reversible, encoded by 0000000.0.peg.3119.
- ATP [cytosol] + Water [cytosol] + Stachyose [extracellular] → ADP [cytosol] + proton [cytosol] + hydrogenphosphate [cytosol] + Stachyose [cytosol]. stachyose transport via ABC system (import), no gene assigned.
- proton [extracellular] + Succinate [extracellular] ⇌ proton [cytosol] + Succinate [cytosol]. succinate transport via proton symport, encoded by 0000000.0.peg.1549 or 0000000.0.peg.1556.
- proton [extracellular] + Sucrose [extracellular] → proton [cytosol] + Sucrose [cytosol]. sucrose transport in via proton symport, no gene assigned.
- tetradecanoate (n-C14:0) [extracellular] ⇌ tetradecanoate (n-C14:0) [cytosol]. tetradecanoate (transport), no gene assigned.
- proton [extracellular] + uracil [extracellular] ⇌ proton [cytosol] + uracil [cytosol]. uracil transport in via proton symport reversible, encoded by 0000000.0.peg.3112.
- Urea [extracellular] ⇌ Urea [cytosol]. Urea transport via facilitate diffusion (EC 2.7.4.14), no gene assigned.
- aldehydo-D-xylose [extracellular] ⇌ aldehydo-D-xylose [cytosol]. D-xylose reversible transport (EC 1.1.1.204), encoded by 0000000.0.peg.3890 or 0000000.0.peg.3931 or 0000000.0.peg.659.
- ATP [cytosol] + Water [cytosol] + sulfate [cytosol] → ADP [cytosol] + proton [cytosol] + hydrogenphosphate [cytosol] + sulfate [extracellular]. Active transport (EC 4.1.3.6), encoded by (0000000.0.peg.1041 and 0000000.0.peg.1042 and 0000000.0.peg.1043 and 0000000.0.peg.1044) or (0000000.0.peg.1041 and 0000000.0.peg.1042 and 0000000.0.peg.3790 and 0000000.0.peg.3791).
- Chloride [extracellular] ⇌ Chloride [cytosol]. Major Facilitator(MFS) TCDB:2.A.1.14.6, encoded by 0000000.0.peg.2846.
- potassium [extracellular] ⇌ potassium [cytosol]. potassium transport via uniport reversible (facilitated diffusion), encoded by 0000000.0.peg.1141 or 0000000.0.peg.1669.
- proton [extracellular] + potassium [cytosol] → proton [cytosol] + potassium [extracellular]. potassium proton antiporter irreversible, encoded by (0000000.0.peg.2431 and 0000000.0.peg.2432) or (0000000.0.peg.571 and 0000000.0.peg.572).

Genes: 0000000.0.peg.2046, 0000000.0.peg.2047, 0000000.0.peg.2048, 0000000.0.peg.2050, 0000000.0.peg.3545, 0000000.0.peg.3547, 0000000.0.peg.3548, 0000000.0.peg.3549, 0000000.0.peg.3550, 0000000.0.peg.582, 0000000.0.peg.583, 0000000.0.peg.586, 0000000.0.peg.1803, 0000000.0.peg.745, 0000000.0.peg.2034, 0000000.0.peg.2035, 0000000.0.peg.1590, 0000000.0.peg.3483, 0000000.0.peg.395, 0000000.0.peg.1456, 0000000.0.peg.1745, 0000000.0.peg.1122, 0000000.0.peg.2407, 0000000.0.peg.834, 0000000.0.peg.1052, 0000000.0.peg.1053, 0000000.0.peg.1054, 0000000.0.peg.2453, 0000000.0.peg.2455, 0000000.0.peg.3180, 0000000.0.peg.3257, 0000000.0.peg.3997, 0000000.0.peg.979, 0000000.0.peg.1141, 0000000.0.peg.1669, 0000000.0.peg.2431, 0000000.0.peg.2432, 0000000.0.peg.571, 0000000.0.peg.572, 0000000.0.peg.1435, 0000000.0.peg.759, 0000000.0.peg.3099, 0000000.0.peg.3295, 0000000.0.peg.83, 0000000.0.peg.2845, 0000000.0.peg.3119, 0000000.0.peg.1549, 0000000.0.peg.1556, 0000000.0.peg.3112, 0000000.0.peg.3890, 0000000.0.peg.3931, 0000000.0.peg.659, 0000000.0.peg.1041, 0000000.0.peg.1042, 0000000.0.peg.1043, 0000000.0.peg.1044, 0000000.0.peg.3790, 0000000.0.peg.3791, 0000000.0.peg.2846